L-methionine degradation III in an organism or community that the file does not name
Subsystem of filtered-Reactions.tbl (DriesClose/Validation-PaRMMoSaHN), a genome-scale metabolic model of an organism or community that the file does not name. It holds 18 reactions and 13 genes.

1. pyruvate:thiamin diphosphate acetaldehydetransferase (decarboxylating), EC 2.2.1.6, 4.1.3.18
   H+ + Pyruvate + TPP => CO2 + 2-Hydroxyethyl-ThPP  (cytosol)
   Genes: EGBHEG_04425 or EGBHEG_05630 or EGBHEG_09930 or EGBHEG_23935
   KEGG R00014; MetaNetX MNXR102428

2. Ethanol:NAD+ oxidoreductase, EC 1.1.1.1
   NAD + Ethanol <=> H+ + NADH + Acetaldehyde  (cytosol)
   Genes: EGBHEG_02120 or EGBHEG_22150 or EGBHEG_23635
   KEGG R00754; MetaNetX MNXR95725

3. Glycerol:NAD+ oxidoreductase, EC 1.1.1.1
   NAD + Glycerol <=> H+ + NADH + D-Glyceraldehyde  (cytosol)
   Genes: EGBHEG_00935 or EGBHEG_01455 or EGBHEG_02120 or EGBHEG_03285 or EGBHEG_11475 or EGBHEG_22150 or EGBHEG_23635
   KEGG R01036; MetaNetX MNXR95709

4. Retinol:NAD+ oxidoreductase, EC 1.1.1.1
   NAD + Retinol <=> H+ + NADH + Retinal  (cytosol)
   Genes: EGBHEG_02120 or EGBHEG_22150 or EGBHEG_23635
   KEGG R02124; MetaNetX MNXR103439

5. Propane-1,3-diol:NAD+ 1-oxidoreductase, EC 1.1.1.1
   H+ + NADH + Propanal <=> NAD + Optal  (cytosol)
   Genes: EGBHEG_02120 or EGBHEG_09470 or EGBHEG_12345 or EGBHEG_22150 or EGBHEG_23635
   KEGG R02377; MetaNetX MNXR95727

6. Phenylethylalcohol:NAD+ oxidoreductase, EC 1.1.1.1
   NAD + 2-phenylethanol <=> H+ + NADH + alpha-Tolualdehyde  (cytosol)
   Genes: EGBHEG_02120 or EGBHEG_22150 or EGBHEG_23635
   KEGG R02611; MetaNetX MNXR95722

7. 4-Hydroxyphenylethanol:NAD+ oxidoreductase, EC 1.1.1.1
   NAD + Tyrosol <=> H+ + NADH + 4-Hydroxyphenylacetaldehyde  (cytosol)
   Genes: EGBHEG_02120 or EGBHEG_22150 or EGBHEG_23635
   KEGG R04304; MetaNetX MNXR108795

8. rxn03282, EC 1.1.1.1
   NAD + 5beta-Cholestane-3alpha,7alpha,26-triol <=> H+ + NADH + 3alpha,7alpha-Dihydroxy-5beta-cholestan-26-al  (cytosol)
   Genes: EGBHEG_02120 or EGBHEG_22150 or EGBHEG_23635
   KEGG R04805; MetaNetX MNXR109129

9. 3,4-Dihydroxyphenylethyleneglycol:NAD+ oxidoreductase, EC 1.1.1.1
   NAD + 3,4-Dihydroxyphenylethyleneglycol <=> H+ + NADH + 3,4-Dihydroxymandelaldehyde  (cytosol)
   Genes: EGBHEG_02120 or EGBHEG_22150 or EGBHEG_23635
   KEGG R04880; MetaNetX MNXR94833

10. 3-Methylbutanol:NAD(P) oxidoreductase, EC 1.1.1.1
   NAD + Isoamyl alcohol <=> H+ + NADH + 3-Methylbutanal  (cytosol)
   Genes: EGBHEG_02120 or EGBHEG_22150 or EGBHEG_23635
   MetaNetX MNXR95720

11. 1-hydroxymethylnaphthalene:NAD+ oxidoreductase, EC 1.1.1.1
   NAD + 1-Naphthalenemethanol <=> H+ + NADH + 1-Naphthaldehyde  (cytosol)
   Genes: EGBHEG_02120 or EGBHEG_22150 or EGBHEG_23635
   KEGG R06917; MetaNetX MNXR110642

12. (2-naphthyl)methanol:NAD+ oxidoreductase, EC 1.1.1.1
   NAD + (2-Naphthyl)methanol <=> H+ + NADH + 2-Naphthaldehyde  (cytosol)
   Genes: EGBHEG_02120 or EGBHEG_22150 or EGBHEG_23635
   KEGG R06927; MetaNetX MNXR110652

13. Trichloroethanol:NAD+ oxidoreductase, EC 1.1.1.1
   H+ + NADH + Chloral hydrate => H2O + NAD + Trichloroethanol  (cytosol)
   Genes: EGBHEG_02120 or EGBHEG_22150 or EGBHEG_23635
   KEGG R07105; MetaNetX MNXR110813

14. alcophosphamide:NAD+ oxidoreductase, EC 1.1.1.1
   H+ + NADH + Aldophosphamide <=> NAD + Alcophosphamide  (cytosol)
   Genes: EGBHEG_02120 or EGBHEG_22150 or EGBHEG_23635
   KEGG R08281; MetaNetX MNXR111836

15. 2-phenyl-1,3-propanediol monocarbamate:NAD+ oxidoreductase, EC 1.1.1.1
   NAD + 2-Phenyl-1,3-propanediol monocarbamate <=> H+ + NADH + 3-Carbamoyl-2-phenylpropionaldehyde  (cytosol)
   Genes: EGBHEG_02120 or EGBHEG_22150 or EGBHEG_23635
   KEGG R08306; MetaNetX MNXR111858

16. 4-hydroxy-5-phenyltetrahydro-1,3-oxazin-2-one:NAD+ oxidoreductase, EC 1.1.1.1
   NAD + 4-Hydroxy-5-phenyltetrahydro-1,3-oxazin-2-one <=> H+ + NADH + 5-Phenyl-1,3-oxazinane-2,4-dione  (cytosol)
   Genes: EGBHEG_02120 or EGBHEG_22150 or EGBHEG_23635
   KEGG R08310; MetaNetX MNXR111862

17. trans-3-Chloro-2-propene-1-ol:NAD+ oxidoreductase, EC 1.1.1.1
   NAD + trans-3-Chloro-2-propene-1-ol <=> H+ + NADH + 3-Chloroallyl aldehyde  (cytosol)
   Genes: EGBHEG_02120 or EGBHEG_22150 or EGBHEG_23635
   KEGG R05233; MetaNetX MNXR109409

18. cis-3-Chloro-2-propene-1-ol:NAD+ oxidoreductase, EC 1.1.1.1
   NAD + cis-3-Chloro-2-propene-1-ol <=> H+ + NADH + cis-3-Chloroallyl aldehyde  (cytosol)
   Genes: EGBHEG_02120 or EGBHEG_22150 or EGBHEG_23635
   KEGG R05234; MetaNetX MNXR109410

Genes: EGBHEG_04425, EGBHEG_05630, EGBHEG_09930, EGBHEG_23935, EGBHEG_02120, EGBHEG_22150, EGBHEG_23635, EGBHEG_00935, EGBHEG_01455, EGBHEG_03285, EGBHEG_11475, EGBHEG_09470, EGBHEG_12345